A KEGG organism pathway
Organism: Chitinophaga oryzae (Prokaryotes > Bacteria > Bacteroidota > Chitinophaga) (part 6 of 8)
Projected from a reference pathway through KEGG orthologs, so not all of it need apply to this organism.

Further reactions:
2-Oxo-2,3-dihydrofuran-5-acetate <=> 3-Oxoadipate. 2-Oxo-2,3-dihydrofuran-5-acetate + H2O <=> 3-Oxoadipate (R02991, EC 3.1.1.24). Catalysed by 3-oxoadipate enol-lactonase: HF329_00195.
1-Acyl-sn-glycerol 3-phosphate <=> Phosphatidate. Phosphatidate + CoA <=> 1-Acyl-sn-glycerol 3-phosphate + Acyl-CoA (R02241, EC 2.3.1.51). Catalysed by 1-acyl-sn-glycerol-3-phosphate acyltransferase: HF329_15890, HF329_31550.
1,6-Anhydro-N-acetyl-beta-muramate <=> N-Acetylmuramic acid 6-phosphate. ATP + 1,6-Anhydro-N-acetyl-beta-muramate + H2O <=> ADP + N-Acetylmuramic acid 6-phosphate (R12755, EC 2.7.1.170). Catalysed by anhydro-N-acetylmuramic acid kinase: HF329_22965.
Prephenate <=> Phenylpyruvate. Prephenate <=> Phenylpyruvate + H2O + CO2 (R01373, EC 4.2.1.51). Catalysed by prephenate dehydratase: HF329_19225.
Phenylpyruvate <=> L-Phenylalanine. L-Phenylalanine + 2-Oxoglutarate <=> Phenylpyruvate + L-Glutamate (R00694, EC 2.6.1.1, 2.6.1.9). Catalysed by aspartate aminotransferase: HF329_16245, HF329_20730, HF329_26005; histidinol-phosphate aminotransferase: hisC.
Succinate semialdehyde <=> Succinate. Succinate semialdehyde + NAD+ + H2O <=> Succinate + NADH + H+ (R00713, EC 1.2.1.16). Catalysed by succinate-semialdehyde dehydrogenase / glutarate-semialdehyde dehydrogenase: HF329_33425.
Succinate semialdehyde <=> Succinate. Succinate semialdehyde + NADP+ + H2O <=> Succinate + NADPH + H+ (R00714, EC 1.2.1.16, 1.2.1.79). Catalysed by succinate-semialdehyde dehydrogenase / glutarate-semialdehyde dehydrogenase: HF329_33425.
alpha-D-Glucose 6-phosphate <=> D-Glucose 1-phosphate. D-Glucose 1-phosphate <=> alpha-D-Glucose 6-phosphate (R00959, EC 5.4.2.2). Catalysed by phosphoglucomutase: HF329_01125.
L-Arogenate <=> L-Phenylalanine. L-Arogenate <=> L-Phenylalanine + H2O + CO2 (R00691, EC 4.2.1.51). Catalysed by prephenate dehydratase: HF329_19225.
L-Glutamate 5-semialdehyde <=> L-Glutamate. L-Glutamate 5-semialdehyde + NADP+ + H2O <=> L-Glutamate + NADPH + H+ (R13148, EC 1.2.1.88). Catalysed by 1-pyrroline-5-carboxylate dehydrogenase: pruA (HF329_07840).
myo-Inositol <=> D-Glucuronate. myo-Inositol + Oxygen <=> D-Glucuronate + H2O (R01184, EC 1.13.99.1). Catalysed by inositol oxygenase: HF329_27590.
Benzene <=> Phenol. Benzene + Oxygen + NADH + H+ <=> Phenol + NAD+ + H2O (R10042, EC 1.14.13.244). Catalysed by phenol/toluene 2-monooxygenase (NADH) P5/A5: HF329_27145.
Phenol <=> Catechol. Phenol + Oxygen + NADH + H+ <=> Catechol + NAD+ + H2O (R10043, EC 1.14.13.244). Catalysed by phenol/toluene 2-monooxygenase (NADH) P5/A5: HF329_27145.
Starch <=> D-Glucose 1-phosphate. Starch + Orthophosphate <=> Amylose + D-Glucose 1-phosphate (R02111, EC 2.4.1.1). Catalysed by 4-alpha-glucanotransferase: HF329_32730.
D-Glucose 1-phosphate <=> D-Glucose 6-phosphate (R08639, EC 5.4.2.2). Catalysed by phosphoglucomutase: HF329_01125.
Thiosulfate <=> Tetrathionate. 2 Thiosulfate + 2 Ferricytochrome c <=> Tetrathionate + 2 Ferrocytochrome c (R00029, EC 1.8.2.2). Catalysed by thiosulfate dehydrogenase: HF329_12285, HF329_17760, HF329_21860, HF329_30795.
UDP-N-acetyl-alpha-D-glucosamine <=> UDP-N-acetyl-D-mannosamine (R00420, EC 5.1.3.14). Catalysed by UDP-N-acetylglucosamine 2-epimerase (non-hydrolysing): wecB (HF329_14010).
Hexadecanoic acid <=> Palmitoyl-CoA. ATP + Hexadecanoic acid + CoA <=> AMP + Palmitoyl-CoA + Diphosphate (R01280, EC 6.2.1.3). Catalysed by long-chain-fatty-acid---CoA ligase: HF329_10875, HF329_23200.
Ubiquinone + NADH + H+ => Ubiquinol + NAD+. Ubiquinone + NADH + H+ + 4 H+ <=> Ubiquinol + NAD+ + 4 H+ (R11945, EC 7.1.1.2). Catalysed by NADH-quinone oxidoreductase subunit A: HF329_02585, HF329_29690; NADH-quinone oxidoreductase subunit B: HF329_02590, HF329_29695; NADH-quinone oxidoreductase subunit C: HF329_29700; NADH-quinone oxidoreductase subunit D: HF329_29705; NADH-quinone oxidoreductase subunit E: nuoE (HF329_02600), HF329_29710; NADH-quinone oxidoreductase subunit F: nuoF (HF329_02605), nuoF (HF329_29720); NADH-quinone oxidoreductase subunit G: HF329_29730; NADH-quinone oxidoreductase subunit H: nuoH (HF329_02615), nuoH (HF329_29735); NADH-quinone oxidoreductase subunit I: nuoI (HF329_02620), nuoI (HF329_29740); NADH-quinone oxidoreductase subunit J: nuoJ (HF329_02625), HF329_29745; NADH-quinone oxidoreductase subunit K: nuoK (HF329_02630), nuoK (HF329_29750); NADH-quinone oxidoreductase subunit L: nuoL (HF329_02635), nuoL (HF329_29755); NADH-quinone oxidoreductase subunit M: nuoM (HF329_02640), HF329_29760; NADH-quinone oxidoreductase subunit N: HF329_02645, HF329_29765; NADH-quinone oxidoreductase subunit C/D: nuoC (HF329_02595).
D-Ribose 5-phosphate <=> 5-Phospho-alpha-D-ribose 1-diphosphate. ATP + D-Ribose 5-phosphate <=> AMP + 5-Phospho-alpha-D-ribose 1-diphosphate (R01049, EC 2.7.6.1). Catalysed by ribose-phosphate pyrophosphokinase: HF329_21460, HF329_27400.
Thiosulfate <=> Sulfate. Thiosulfate + 5 H2O + 8 Ferricytochrome c <=> 2 Sulfate + 8 Ferrocytochrome c + 10 H+ (R10151). Catalysed by sulfane dehydrogenase subunit SoxC: soxC (HF329_13145); S-disulfanyl-L-cysteine oxidoreductase SoxD: HF329_13150.
Plastoquinol + Oxidized plastocyanin => Plastoquinone + Reduced plastocyanin. Plastoquinol + 2 Oxidized plastocyanin + 2 H+ <=> Plastoquinone + 2 Reduced plastocyanin + 4 H+ (R03817, EC 7.1.1.6). Catalysed by cytochrome b6-f complex iron-sulfur subunit: HF329_06745.
2-Oxoadipate <=> Glutaryl-CoA. 2-Oxoadipate + CoA + NAD+ <=> Glutaryl-CoA + CO2 + NADH + H+ (R01933, EC 1.2.1.-). Catalysed by dihydrolipoyl dehydrogenase: lpdA; 2-oxoglutarate dehydrogenase E2 component (dihydrolipoamide succinyltransferase): odhB, HF329_33485.
Cadaverine <=> N-Hydroxycadaverine. Cadaverine + FADH2 + Oxygen <=> N-Hydroxycadaverine + FAD + H2O (R13598, EC 1.14.13.-). Catalysed by putrescine/cadaverine/1,3-diaminopropane N-hydroxylase: HF329_04795.
Malonyl-[acyl-carrier protein] + Hexadecanoyl-[acp] <=> 3-Oxostearoyl-[acp]. Hexadecanoyl-[acp] + Malonyl-[acyl-carrier protein] <=> 3-Oxostearoyl-[acp] + Acyl-carrier protein + CO2 (R07762, EC 2.3.1.179, 2.3.1.41). Catalysed by 3-oxoacyl-[acyl-carrier-protein] synthase I: HF329_17995, HF329_19570, HF329_19595, HF329_19625, HF329_30505; 3-oxoacyl-[acyl-carrier-protein] synthase II: fabF.
3-Oxostearoyl-[acp] <=> (3R)-3-Hydroxyoctadecanoyl-[acyl-carrier protein]. 3-Oxostearoyl-[acp] + NADPH + H+ <=> (3R)-3-Hydroxyoctadecanoyl-[acyl-carrier protein] + NADP+ (R07763, EC 1.1.1.100). Catalysed by 3-oxoacyl-[acyl-carrier protein] reductase: HF329_01880, HF329_15475, HF329_16545, fabG, HF329_21790.
(3R)-3-Hydroxyoctadecanoyl-[acyl-carrier protein] <=> (2E)-Octadecenoyl-[acp]. (3R)-3-Hydroxyoctadecanoyl-[acyl-carrier protein] <=> (2E)-Octadecenoyl-[acp] + H2O (R07764, EC 2.3.1.-, 4.2.1.-). Catalysed by 3-hydroxyacyl-[acyl-carrier-protein] dehydratase: HF329_18000, HF329_19545.
(2E)-Octadecenoyl-[acp] <=> Octadecanoyl-[acyl-carrier protein]. (2E)-Octadecenoyl-[acp] + NADH + H+ <=> Octadecanoyl-[acyl-carrier protein] + NAD+ (R07765, EC 1.3.1.9). Catalysed by enoyl-[acyl-carrier protein] reductase I: HF329_30380; enoyl-[acyl-carrier protein] reductase II: HF329_28515.
Retinol <=> Retinal. Retinol + NAD+ <=> Retinal + NADH + H+ (R02124, EC 1.1.1.1). Catalysed by alcohol dehydrogenase, propanol-preferring: HF329_03615.
CoA <=> Acyl-carrier protein. CoA + Apo-[acyl-carrier protein] <=> Adenosine 3',5'-bisphosphate + Acyl-carrier protein (R01625, EC 2.7.8.7, 2.7.8.-). Catalysed by holo-[acyl-carrier protein] synthase: acpS (HF329_19520); 4'-phosphopantetheinyl transferase: HF329_03450, HF329_16330.
Acyl-carrier protein <=> Pantetheine 4'-phosphate. Acyl-carrier protein + H2O <=> Pantetheine 4'-phosphate + Apo-[acyl-carrier protein] (R01623, EC 3.1.4.14). Catalysed by acyl carrier protein phosphodiesterase: HF329_26710.
Acetoacetyl-CoA <=> Acetoacetate. Succinyl-CoA + Acetoacetate <=> Succinate + Acetoacetyl-CoA (R00410, EC 2.8.3.5). Catalysed by 3-oxoacid CoA-transferase subunit A: HF329_29975; 3-oxoacid CoA-transferase subunit B: HF329_29980.
Acetoacetyl-CoA <=> (S)-3-Hydroxybutanoyl-CoA. (S)-3-Hydroxybutanoyl-CoA + NADP+ <=> Acetoacetyl-CoA + NADPH + H+ (R01976, EC 1.1.1.157). Catalysed by 3-hydroxybutyryl-CoA dehydrogenase: HF329_01730, HF329_18785, HF329_25595.
3-Oxopropanoate <=> beta-Alanine. beta-Alanine + 2-Oxoglutarate <=> 3-Oxopropanoate + L-Glutamate (R00908, EC 2.6.1.55). Catalysed by taurine---2-oxoglutarate transaminase: HF329_03870.
Propanoyl-CoA <=> 2-Methylacetoacetyl-CoA. Propanoyl-CoA + Acetyl-CoA <=> CoA + 2-Methylacetoacetyl-CoA (R00927, EC 2.3.1.16). Catalysed by acetyl-CoA acyltransferase: HF329_29370.
2,5-Dichloro-4-oxohex-2-enedioate <=> 2,5-Dichloro-carboxymethylenebut-2-en-4-olide. 2,5-Dichloro-carboxymethylenebut-2-en-4-olide + H2O <=> 2,5-Dichloro-4-oxohex-2-enedioate (R06835, EC 3.1.1.45). Catalysed by carboxymethylenebutenolidase: HF329_32610.
Fumarate <=> L-Aspartate. L-Aspartate <=> Fumarate + Ammonia (R00490, EC 4.3.1.1). Catalysed by aspartate ammonia-lyase: aspA (HF329_01185).
L-Glutamate <=> L-Glutamine. L-Glutamine + H2O <=> L-Glutamate + Ammonia (R00256, EC 3.5.1.2, 6.3.5.5). Catalysed by glutaminase: glsA (HF329_29055); carbamoyl-phosphate synthase large subunit: carB; carbamoyl-phosphate synthase small subunit: carA; phosphoribosylformylglycinamidine synthase subunit PurQ / glutaminase: purQ.
2-Oxoglutaramate <=> 2-Oxoglutarate. 2-Oxoglutaramate + H2O <=> 2-Oxoglutarate + Ammonia (R00269, EC 3.5.1.3). Catalysed by omega-amidase: HF329_23930.
L-Glutamate <=> D-Glutamate (R00260, EC 5.1.1.3). Catalysed by glutamate racemase: murI (HF329_19060).
2-Oxoglutarate <=> L-Glutamate. 2 L-Glutamate + NADP+ <=> L-Glutamine + 2-Oxoglutarate + NADPH + H+ (R00114, EC 1.4.1.13). Catalysed by glutamate synthase (NADPH) large chain: gltB; glutamate synthase (NADPH) small chain: HF329_25400.
L-Glutamate <=> (S)-1-Pyrroline-5-carboxylate. (S)-1-Pyrroline-5-carboxylate + NAD+ + 2 H2O <=> L-Glutamate + NADH + H+ (R00707, EC 1.2.1.88). Catalysed by 1-pyrroline-5-carboxylate dehydrogenase: pruA.
2-Oxoglutarate <=> L-Glutamate. L-Glutamate + NAD+ + H2O <=> 2-Oxoglutarate + Ammonia + NADH + H+ (R00243, EC 1.4.1.3). Catalysed by glutamate dehydrogenase (NAD(P)+): HF329_21500.
(4R)-4-Hydroxy-2-oxoglutarate <=> L-erythro-4-Hydroxyglutamate. L-erythro-4-Hydroxyglutamate + 2-Oxoglutarate <=> (4R)-4-Hydroxy-2-oxoglutarate + L-Glutamate (R05052, EC 2.6.1.1). Catalysed by aspartate aminotransferase: HF329_16245, HF329_20730, HF329_26005.
L-erythro-4-Hydroxyglutamate <=> L-1-Pyrroline-3-hydroxy-5-carboxylate. L-1-Pyrroline-3-hydroxy-5-carboxylate + NAD+ + 2 H2O <=> L-erythro-4-Hydroxyglutamate + NADH + H+ (R04444, EC 1.2.1.88). Catalysed by 1-pyrroline-5-carboxylate dehydrogenase: pruA.
L-erythro-4-Hydroxyglutamate <=> L-1-Pyrroline-3-hydroxy-5-carboxylate. L-1-Pyrroline-3-hydroxy-5-carboxylate + NADP+ + 2 H2O <=> L-erythro-4-Hydroxyglutamate + NADPH + H+ (R04445, EC 1.2.1.88). Catalysed by 1-pyrroline-5-carboxylate dehydrogenase: pruA.
L-erythro-4-Hydroxyglutamate <=> L-4-Hydroxyglutamate semialdehyde. L-erythro-4-Hydroxyglutamate + NADH + H+ <=> L-4-Hydroxyglutamate semialdehyde + NAD+ + H2O (R05051, EC 1.2.1.88). Catalysed by 1-pyrroline-5-carboxylate dehydrogenase: pruA.
Glycolaldehyde <=> Glycolate. Glycolaldehyde + NAD+ + H2O <=> Glycolate + NADH + H+ (R01333, EC 1.2.1.21). Catalysed by lactaldehyde dehydrogenase / glycolaldehyde dehydrogenase: HF329_03865.
Hydroxypyruvate <=> 2-Hydroxy-3-oxopropanoate (R01394, EC 5.3.1.22). Catalysed by hydroxypyruvate isomerase: HF329_25025, HF329_25560.
Glycine <=> L-2-Amino-3-oxobutanoic acid. Acetyl-CoA + Glycine <=> CoA + L-2-Amino-3-oxobutanoic acid (R00371, EC 2.3.1.29). Catalysed by glycine C-acetyltransferase: HF329_01035, HF329_07300, HF329_20620, kbl (HF329_24435).
Glycine <=> L-Threonine. L-Threonine <=> Glycine + Acetaldehyde (R00751, EC 4.1.2.48). Catalysed by threonine aldolase: HF329_16160.
Acetate <=> Acetyl adenylate. ATP + Acetate <=> Diphosphate + Acetyl adenylate (R00316, EC 6.2.1.1). Catalysed by acetyl-CoA synthetase: acs.
Acetyl adenylate <=> Acetyl-CoA. Acetyl adenylate + CoA <=> AMP + Acetyl-CoA (R00236, EC 6.2.1.1). Catalysed by acetyl-CoA synthetase: acs.
Acetaldehyde <=> Acetate. Acetaldehyde + NAD+ + H2O <=> Acetate + NADH + H+ (R00710, EC 1.2.1.3). Catalysed by aldehyde dehydrogenase (NAD+): HF329_26925.
Acetaldehyde <=> Acetate. Acetaldehyde + NADP+ + H2O <=> Acetate + NADPH + H+ (R00711, EC 1.2.1.-). Catalysed by aldehyde dehydrogenase: HF329_20110.
alpha-D-Ribose 1,2-cyclic phosphate 5-phosphate <=> D-Ribose 1,5-bisphosphate. alpha-D-Ribose 1,2-cyclic phosphate 5-phosphate + H2O <=> D-Ribose 1,5-bisphosphate (R10205, EC 3.1.4.55). Catalysed by phosphoribosyl 1,2-cyclic phosphate phosphodiesterase: HF329_22560.
Methylglyoxal <=> Pyruvate. Methylglyoxal + NAD+ + H2O <=> Pyruvate + NADH + H+ (R00203, EC 1.2.1.22). Catalysed by lactaldehyde dehydrogenase / glycolaldehyde dehydrogenase: HF329_03865.
Acetyl phosphate <=> Acetate. Acetyl phosphate + H2O <=> Acetate + Orthophosphate (R00317, EC 3.6.1.7). Catalysed by acylphosphatase: HF329_15990.
Pyruvate <=> (R)-Lactate. (R)-Lactate + Acceptor <=> Pyruvate + Reduced acceptor (R00297, EC 1.1.99.6). Catalysed by D-lactate dehydrogenase: HF329_17815.
Pyruvate <=> (R)-Lactate. (R)-Lactate + NAD+ <=> Pyruvate + NADH + H+ (R00704, EC 1.1.1.28). Catalysed by D-lactate dehydrogenase: HF329_28010.
Pyruvate <=> L-Cysteine. L-Cysteine + H2O <=> Hydrogen sulfide + Pyruvate + Ammonia (R00782, EC 4.4.1.13). Catalysed by cysteine-S-conjugate beta-lyase: HF329_04065, HF329_12435, HF329_26700.
L-Cystine <=> Thiocysteine. L-Cystine + H2O <=> Pyruvate + Ammonia + Thiocysteine (R02408, EC 4.4.1.13). Catalysed by cysteine-S-conjugate beta-lyase: HF329_04065, HF329_12435, HF329_26700.
L-Cysteate <=> 3-Sulfopyruvate. L-Cysteate + 2-Oxoglutarate <=> 3-Sulfopyruvate + L-Glutamate (R02433, EC 2.6.1.1). Catalysed by aspartate aminotransferase: HF329_16245, HF329_20730, HF329_26005.
D-Alanine <=> D-Alanyl-D-alanine. ATP + 2 D-Alanine <=> ADP + Orthophosphate + D-Alanyl-D-alanine (R01150, EC 6.3.2.4). Catalysed by D-alanine-D-alanine ligase: HF329_00945.
Pyruvate <=> Acetate. Pyruvate + Ubiquinone + H2O <=> Acetate + Ubiquinol + CO2 (R03145, EC 1.2.5.1). Catalysed by pyruvate dehydrogenase (quinone): HF329_25380.
3-Sulfinylpyruvate <=> 3-Sulfino-L-alanine. 3-Sulfino-L-alanine + 2-Oxoglutarate <=> 3-Sulfinylpyruvate + L-Glutamate (R02619, EC 2.6.1.1). Catalysed by aspartate aminotransferase: HF329_16245, HF329_20730, HF329_26005.
3-Sulfino-L-alanine <=> Sulfur dioxide. 3-Sulfino-L-alanine <=> L-Alanine + Sulfur dioxide (R00863, EC 4.1.1.12). Catalysed by aspartate 4-decarboxylase: aspD (HF329_12145).
L-Cysteine + [Enzyme]-cysteine <=> [Enzyme]-S-sulfanylcysteine. [Enzyme]-cysteine + L-Cysteine <=> [Enzyme]-S-sulfanylcysteine + L-Alanine (R07460, EC 2.8.1.7). Catalysed by cysteine desulfurase: HF329_05465, HF329_19670, HF329_28050.
Taurine <=> Sulfoacetaldehyde. Taurine + 2-Oxoglutarate <=> Sulfoacetaldehyde + L-Glutamate (R01684, EC 2.6.1.55). Catalysed by taurine---2-oxoglutarate transaminase: HF329_03870.
Mercaptopyruvate <=> L-Cysteine. L-Cysteine + 2-Oxoglutarate <=> Mercaptopyruvate + Glutamate (R00896, EC 2.6.1.1). Catalysed by aspartate aminotransferase: HF329_16245, HF329_20730, HF329_26005.
Phosphoenolpyruvate <=> Pyruvate. Nucleoside triphosphate + Pyruvate <=> NDP + Phosphoenolpyruvate (R02320, EC 2.7.1.40). Catalysed by pyruvate kinase: pyk.
Oxaloacetate <=> L-Aspartate. L-Aspartate + H2O + Oxygen <=> Oxaloacetate + Ammonia + Hydrogen peroxide (R00357, EC 1.4.3.16). Catalysed by L-aspartate oxidase: nadB.
L-Threonine O-3-phosphate <=> D-1-Aminopropan-2-ol O-phosphate. L-Threonine O-3-phosphate <=> D-1-Aminopropan-2-ol O-phosphate + CO2 (R06530, EC 4.1.1.81). Catalysed by threonine-phosphate decarboxylase: HF329_04010.
Glyoxylate <=> Glycolate. Glycolate + NAD+ <=> Glyoxylate + NADH + H+ (R00717, EC 1.1.1.26, 1.1.1.29). Catalysed by glyoxylate reductase: HF329_18480; glycerate dehydrogenase: HF329_20715.
2-Oxoglutarate <=> Succinyl-CoA. 2-Oxoglutarate + CoA + NAD+ <=> Succinyl-CoA + CO2 + NADH + H+ (R08549, EC 1.2.1.105). Catalysed by 2-oxoglutarate dehydrogenase E1 component: HF329_30530; dihydrolipoyl dehydrogenase: lpdA; 2-oxoglutarate dehydrogenase E2 component (dihydrolipoamide succinyltransferase): odhB, HF329_33485.
D-Glutamate <=> D-Glutamine. D-Glutamine + H2O <=> D-Glutamate + Ammonia (R01579, EC 3.5.1.2). Catalysed by glutaminase: glsA; phosphoribosylformylglycinamidine synthase subunit PurQ / glutaminase: purQ.
4-Hydroxybutanoic acid <=> 4-Hydroxybutyryl-CoA. 4-Hydroxybutanoic acid + Acetyl-CoA <=> 4-Hydroxybutyryl-CoA + Acetate (R05336, EC 2.8.3.-). Catalysed by 4-hydroxybutyrate CoA-transferase: HF329_24510.
2-Methylprop-2-enoyl-CoA <=> (S)-3-Hydroxyisobutyryl-CoA. 2-Methylprop-2-enoyl-CoA + H2O <=> (S)-3-Hydroxyisobutyryl-CoA (R04224, EC 4.2.1.17). Catalysed by enoyl-CoA hydratase: HF329_16480.
(S)-3-Hydroxyisobutyrate <=> (S)-Methylmalonate semialdehyde. (S)-3-Hydroxyisobutyrate + NAD+ <=> (S)-Methylmalonate semialdehyde + NADH + H+ (R05066, EC 1.1.1.31). Catalysed by 3-hydroxyisobutyrate dehydrogenase: HF329_01545.
(S)-Methylmalonate semialdehyde <=> Methylmalonate. (S)-Methylmalonate semialdehyde + NAD+ + H2O <=> Methylmalonate + NADH + H+ (R03869, EC 1.2.1.3). Catalysed by aldehyde dehydrogenase (NAD+): HF329_26925.
D-Phenylalanine <=> Phenylpyruvate. D-Phenylalanine + H2O + Quinone <=> Phenylpyruvate + Ammonia + Hydroquinone (R01374, EC 1.4.5.1). Catalysed by D-amino-acid dehydrogenase: HF329_03645.
Phenylpyruvate <=> 2-Hydroxyphenylacetate. Phenylpyruvate + Oxygen <=> 2-Hydroxyphenylacetate + CO2 (R01372, EC 1.13.11.27). Catalysed by 4-hydroxyphenylpyruvate dioxygenase: hppD, HF329_09885.
L-Phenylalanine <=> 2-Phenylacetamide. L-Phenylalanine + Oxygen <=> 2-Phenylacetamide + CO2 (R00698, EC 1.11.1.21). Catalysed by catalase-peroxidase: katG (HF329_09155).
L-Phenylalanine <=> L-Tyrosine. Tetrahydrobiopterin + L-Phenylalanine + Oxygen <=> Dihydrobiopterin + L-Tyrosine + H2O (R01795, EC 1.14.16.1). Catalysed by phenylalanine-4-hydroxylase: HF329_16565.
4-Hydroxyphenylglyoxylate <=> L-4-Hydroxyphenylglycine. 4-Hydroxyphenylglyoxylate + L-Tyrosine <=> L-4-Hydroxyphenylglycine + 3-(4-Hydroxyphenyl)pyruvate (R06626, EC 2.6.1.103). Catalysed by (S)-3,5-dihydroxyphenylglycine transaminase: HF329_09890.
Mandelonitrile <=> Prunasin. Prunasin + H2O <=> Mandelonitrile + D-Glucose (R02558, EC 3.2.1.21). Catalysed by beta-glucosidase: bglX (HF329_01605), HF329_03035; beta-glucosidase: HF329_19705.
Prunasin <=> Amygdalin. Prunasin + D-Glucose <=> Amygdalin + H2O (R02985, EC 3.2.1.21). Catalysed by beta-glucosidase: bglX, HF329_03035; beta-glucosidase: HF329_19705.
Isoquercitrin <=> Rutin. Rutin + H2O <=> Isoquercitrin + beta-L-Rhamnose (R13063, EC 3.2.1.40). Catalysed by alpha-L-rhamnosidase: HF329_03135.
Quercetin <=> Isoquercitrin. Isoquercitrin + H2O <=> Quercetin + beta-D-Glucose (R13065, EC 3.2.1.21). Catalysed by beta-glucosidase: bglX, HF329_03035; beta-glucosidase: HF329_19705.
4-Coumaryl alcohol <=> p-Hydroxyphenyl lignin (R04007, EC 1.11.1.21). Catalysed by catalase-peroxidase: katG.
Coniferyl alcohol <=> Guaiacyl lignin (R02596, EC 1.11.1.21). Catalysed by catalase-peroxidase: katG.
Sinapyl alcohol <=> Syringyl lignin (R03919, EC 1.11.1.21). Catalysed by catalase-peroxidase: katG.
Itaconate <=> Itaconyl-CoA. ATP + Itaconate + CoA <=> ADP + Orthophosphate + Itaconyl-CoA (R02404, EC 6.2.1.5). Catalysed by succinyl-CoA synthetase alpha subunit: sucD; succinyl-CoA synthetase beta subunit: sucC.
Glycerone phosphate <=> Methylglyoxal. Glycerone phosphate <=> Methylglyoxal + Orthophosphate (R01016, EC 4.2.3.3). Catalysed by methylglyoxal synthase: HF329_25425.
D-Ribulose 5-phosphate <=> D-Ribulose. ATP + D-Ribulose <=> ADP + D-Ribulose 5-phosphate (R01526, EC 2.7.1.16). Catalysed by L-ribulokinase: HF329_11545.
GTP <=> Guanosine 3'-diphosphate 5'-triphosphate. ATP + GTP <=> AMP + Guanosine 3'-diphosphate 5'-triphosphate (R00429, EC 2.7.6.5). Catalysed by GTP diphosphokinase / guanosine-3',5'-bis(diphosphate) 3'-diphosphatase: HF329_29615.
Guanosine 3'-diphosphate 5'-triphosphate <=> Guanosine 3',5'-bis(diphosphate). Guanosine 3'-diphosphate 5'-triphosphate + H2O <=> Guanosine 3',5'-bis(diphosphate) + Orthophosphate (R03409, EC 3.6.1.11, 3.6.1.40). Catalysed by exopolyphosphatase / guanosine-5'-triphosphate,3'-diphosphate pyrophosphatase: HF329_06845.
Guanosine 3',5'-bis(diphosphate) <=> GDP. Guanosine 3',5'-bis(diphosphate) + H2O <=> GDP + Diphosphate (R00336, EC 3.1.7.2). Catalysed by GTP diphosphokinase / guanosine-3',5'-bis(diphosphate) 3'-diphosphatase: HF329_29615.
GDP <=> GTP. GTP + Pyruvate <=> GDP + Phosphoenolpyruvate (R00430, EC 2.7.1.40). Catalysed by pyruvate kinase: pyk.
Guanine <=> GMP. GMP + Diphosphate <=> Guanine + 5-Phospho-alpha-D-ribose 1-diphosphate (R01229, EC 2.4.2.8). Catalysed by hypoxanthine phosphoribosyltransferase: hpt (HF329_30285).
Xanthine <=> Xanthosine 5'-phosphate. Xanthosine 5'-phosphate + Diphosphate <=> Xanthine + 5-Phospho-alpha-D-ribose 1-diphosphate (R02142, EC 2.4.2.8). Catalysed by hypoxanthine phosphoribosyltransferase: hpt.
Xanthosine 5'-phosphate <=> Xanthosine. Xanthosine 5'-phosphate + H2O <=> Xanthosine + Orthophosphate (R02719, EC 3.1.3.5). Catalysed by 5'-nucleotidase: HF329_11205; 5'-nucleotidase: HF329_03795; 5'/3'-nucleotidase: surE.
Xanthosine <=> Xanthine. Xanthosine + Orthophosphate <=> Xanthine + alpha-D-Ribose 1-phosphate (R02297, EC 2.4.2.1). Catalysed by purine-nucleoside phosphorylase: HF329_31385.
dGTP <=> dGMP. dGTP + H2O <=> dGMP + Diphosphate (R01855, EC 3.6.1.-). Catalysed by XTP/dITP diphosphohydrolase: rdgB (HF329_20955).
Deoxyguanosine <=> dGMP. dGMP + H2O <=> Deoxyguanosine + Orthophosphate (R01968, EC 3.1.3.5). Catalysed by 5'-nucleotidase: HF329_11205; 5'-nucleotidase: HF329_03795; 5'/3'-nucleotidase: surE.
Deoxyguanosine <=> Guanine. Deoxyguanosine + Orthophosphate <=> Guanine + 2-Deoxy-D-ribose 1-phosphate (R01969, EC 2.4.2.1). Catalysed by purine-nucleoside phosphorylase: HF329_31385.
Dihydrofolate <=> Folate. Dihydrofolate + NAD+ <=> Folate + NADH + H+ (R02235, EC 1.5.1.3). Catalysed by dihydrofolate reductase: HF329_32640.
Folate <=> Tetrahydrofolate. Tetrahydrofolate + 2 NAD+ <=> Folate + 2 NADH + 2 H+ (R00937, EC 1.5.1.3). Catalysed by dihydrofolate reductase: HF329_32640.
Tetrahydrofolate <=> 10-Formyltetrahydrofolate. 10-Formyltetrahydrofolate + H2O <=> Formate + Tetrahydrofolate (R00944, EC 3.5.1.10). Catalysed by formyltetrahydrofolate deformylase: purU (HF329_32250).
Folinic acid <=> 5,10-Methenyltetrahydrofolate. ATP + Folinic acid + H+ <=> ADP + Orthophosphate + 5,10-Methenyltetrahydrofolate (R02301, EC 6.3.3.2). Catalysed by 5-formyltetrahydrofolate cyclo-ligase: HF329_06765.
Tetrahydrofolate <=> 10-Formyltetrahydrofolate. L-Methionyl-tRNA + 10-Formyltetrahydrofolate <=> Tetrahydrofolate + N-Formylmethionyl-tRNA (R03940, EC 2.1.2.9). Catalysed by methionyl-tRNA formyltransferase: HF329_18845, HF329_23600.
Tetrahydrofolate <=> 5,10-Methenyltetrahydrofolate. 5'-Phosphoribosylglycinamide + 5,10-Methenyltetrahydrofolate + H2O <=> 5'-Phosphoribosyl-N-formylglycinamide + Tetrahydrofolate (R04326, EC 2.1.2.2). Catalysed by phosphoribosylglycinamide formyltransferase 1: purN.
Folate <=> Tetrahydrofolate. Tetrahydrofolate + 2 NADP+ <=> Folate + 2 NADPH + 2 H+ (R00940, EC 1.5.1.3). Catalysed by dihydrofolate reductase: HF329_32640.
Dihydrofolate <=> Folate. Dihydrofolate + NADP+ <=> Folate + NADPH + H+ (R02236, EC 1.5.1.3). Catalysed by dihydrofolate reductase: HF329_32640.
L-Methionine <=> Methanethiol. O-Acetyl-L-homoserine + Methanethiol <=> L-Methionine + Acetate (R00651, EC 2.5.1.49). Catalysed by O-acetylhomoserine (thiol)-lyase: HF329_08715.
AMP <=> Adenine. AMP + H2O <=> Adenine + D-Ribose 5-phosphate (R00182, EC 3.2.2.4). Catalysed by AMP nucleosidase: HF329_21490.
Adenosine <=> Adenine. Adenosine + Orthophosphate <=> Adenine + alpha-D-Ribose 1-phosphate (R01561, EC 2.4.2.1). Catalysed by purine-nucleoside phosphorylase: HF329_31385.
3',5'-Cyclic AMP <=> AMP. 3',5'-Cyclic AMP + H2O <=> AMP (R00191, EC 3.1.4.53). Catalysed by 3',5'-cyclic-AMP phosphodiesterase: HF329_10815.
dATP <=> dADP. dATP + Pyruvate <=> dADP + Phosphoenolpyruvate (R01138, EC 2.7.1.40). Catalysed by pyruvate kinase: pyk.
dADP <=> dAMP. ATP + dAMP <=> ADP + dADP (R01547, EC 2.7.4.3). Catalysed by adenylate kinase: HF329_24880.
dAMP <=> Deoxyadenosine. dAMP + H2O <=> Deoxyadenosine + Orthophosphate (R02088, EC 3.1.3.5). Catalysed by 5'-nucleotidase: HF329_11205; 5'-nucleotidase: HF329_03795; 5'/3'-nucleotidase: surE.
Deoxyadenosine <=> Deoxyinosine. Deoxyadenosine + H2O <=> Deoxyinosine + Ammonia (R02556, EC 3.5.4.4). Catalysed by adenosine deaminase: HF329_09175.
Deoxyadenosine <=> Adenine. Deoxyadenosine + Orthophosphate <=> Adenine + 2-Deoxy-D-ribose 1-phosphate (R02557, EC 2.4.2.1). Catalysed by purine-nucleoside phosphorylase: HF329_31385.
dAMP <=> Deoxyadenosine. ATP + Deoxyadenosine <=> ADP + dAMP (R02089, EC 2.7.1.76). Catalysed by deoxyadenosine/deoxycytidine kinase: HF329_20445.
Methanesulfonic acid <=> Sulfite. Methanesulfonic acid + Reduced FMN + Oxygen <=> FMN + Sulfite + H2O + Formaldehyde (R10206, EC 1.14.14.34, 1.14.14.5). Catalysed by FMN reductase: HF329_04185.
L-Methionine <=> L-Methionine S-oxide. L-Methionine + Thioredoxin disulfide + H2O <=> L-Methionine S-oxide + Thioredoxin (R02025, EC 1.8.4.14). Catalysed by L-methionine (R)-S-oxide reductase: HF329_13935.
Cob(I)yrinate a,c diamide <=> Adenosyl cobyrinate a,c diamide. Cob(I)yrinate a,c diamide + ATP <=> Adenosyl cobyrinate a,c diamide + Triphosphate (R05220, EC 2.5.1.17). Catalysed by cob(I)alamin adenosyltransferase: HF329_20465.
Hypoxanthine <=> Adenine. Adenine + H2O <=> Hypoxanthine + Ammonia (R01244, EC 3.5.4.2). Catalysed by adenine deaminase: ade (HF329_22960).
Hypoxanthine <=> Deoxyinosine. Deoxyinosine + Orthophosphate <=> Hypoxanthine + 2-Deoxy-D-ribose 1-phosphate (R02748, EC 2.4.2.1). Catalysed by purine-nucleoside phosphorylase: HF329_31385.
IMP <=> Hypoxanthine. IMP + Diphosphate <=> Hypoxanthine + 5-Phospho-alpha-D-ribose 1-diphosphate (R01132, EC 2.4.2.8). Catalysed by hypoxanthine phosphoribosyltransferase: hpt.
Dimethylallyl diphosphate <=> tRNA containing 6-isopentenyladenosine. Dimethylallyl diphosphate + tRNA adenine <=> Diphosphate + tRNA containing 6-isopentenyladenosine (R01122, EC 2.5.1.75). Catalysed by tRNA dimethylallyltransferase: miaA (HF329_00900).
3-Methyl-2-oxobutanoic acid <=> [Dihydrolipoyllysine-residue (2-methylpropanoyl)transferase] S-(2-methylpropanoyl)dihydrolipoyllysine. 3-Methyl-2-oxobutanoic acid + Enzyme N6-(lipoyl)lysine <=> [Dihydrolipoyllysine-residue (2-methylpropanoyl)transferase] S-(2-methylpropanoyl)dihydrolipoyllysine + CO2 (R01701, EC 1.2.4.4). Catalysed by 2-oxoisovalerate dehydrogenase E1 component: HF329_21435, HF329_25035.
2-Oxobutanoate <=> 2-(alpha-Hydroxypropyl)thiamine diphosphate. 2-Oxobutanoate + Thiamin diphosphate <=> 2-(alpha-Hydroxypropyl)thiamine diphosphate + CO2 (R10996, EC 1.2.4.4). Catalysed by 2-oxoisovalerate dehydrogenase E1 component: HF329_21435, HF329_25035.
2-(alpha-Hydroxypropyl)thiamine diphosphate <=> Enzyme N6-(S-propyldihydrolipoyl)lysine. 2-(alpha-Hydroxypropyl)thiamine diphosphate + Enzyme N6-(lipoyl)lysine <=> Enzyme N6-(S-propyldihydrolipoyl)lysine + Thiamin diphosphate (R10997, EC 1.2.4.4). Catalysed by 2-oxoisovalerate dehydrogenase E1 component: HF329_21435, HF329_25035.
(S)-3-Methyl-2-oxopentanoic acid <=> [Dihydrolipoyllysine-residue (2-methylpropanoyl)transferase] S-(2-methylbutanoyl)dihydrolipoyllysine. (S)-3-Methyl-2-oxopentanoic acid + Enzyme N6-(lipoyl)lysine <=> [Dihydrolipoyllysine-residue (2-methylpropanoyl)transferase] S-(2-methylbutanoyl)dihydrolipoyllysine + CO2 (R04225, EC 1.2.4.4). Catalysed by 2-oxoisovalerate dehydrogenase E1 component: HF329_21435, HF329_25035.

Name of this pathway: Metabolic pathways - Chitinophaga oryzae
KEGG pathway coy01100
